Cardiolipin Biosynthesis CL(18:1(9Z)/18:3(9Z,12Z,15Z)/20:4(8Z,11Z,14Z,17Z)/22:1(13Z)) (SMP0099489, PW100512)

Organism: Drosophila melanogaster
Category: Metabolic

Steps
1. NADH + Dihydroxyacetone phosphate + Hydrogen Ion => NAD + Glycerol 3-phosphate; catalyst: Glycerol-3-phosphate dehydrogenase [NAD(+)], cytoplasmic (Gpdh)
2. Oleoyl-CoA + Glycerol 3-phosphate => Coenzyme A + LPA(18:1(9Z)/0:0); catalyst: BcDNA.GH07066 (mino)
3. LPA(18:1(9Z)/0:0) + alpha-Linolenoyl-CoA => Coenzyme A + PA(18:1(9Z)/18:3(9Z,12Z,15Z)); catalyst: 1-acyl-sn-glycerol-3-phosphate acyltransferase (Agpat1)
4. Transport: PA(18:1(9Z)/18:3(9Z,12Z,15Z)) [Mitochondrial Outer Membrane] => PA(18:1(9Z)/18:3(9Z,12Z,15Z)) [Mitochondrial Inner Membrane]
5. Cytidine triphosphate + PA(18:1(9Z)/18:3(9Z,12Z,15Z)) => CDP-DG(18:1(9Z)/18:3(9Z,12Z,15Z)) + Pyrophosphate; catalyst: Phosphatidate cytidylyltransferase (CdsA-RA); EC 2.7.7.41
6. CDP-DG(18:1(9Z)/18:3(9Z,12Z,15Z)) + Glycerol 3-phosphate => Cytidine monophosphate + PGP(18:1(9Z)/18:3(9Z,12Z,15Z)); catalyst: CDP-diacylglycerol--glycerol-3-phosphate 3-phosphatidyltransferase (PL D); EC 2.7.8.5
7. Water + PGP(18:1(9Z)/18:3(9Z,12Z,15Z)) => PG(18:1(9Z)/18:3(9Z,12Z,15Z)) + Phosphate; catalyst: Phosphatidylglycerophosphatase and protein-tyrosine phosphatase 1 (PTPMT1)
8. PG(18:1(9Z)/18:3(9Z,12Z,15Z)) + CDP-DG(20:4(8Z,11Z,14Z,17Z)/22:1(13Z)) => Cytidine monophosphate + CL(18:1(9Z)/18:3(9Z,12Z,15Z)/20:4(8Z,11Z,14Z,17Z)/22:1(13Z)); catalyst: Probable cardiolipin synthase (CMP-forming) (CLS)

Linked pathways
Glycolysis via Dihydroxyacetone phosphate

Proteins
Phosphatidate cytidylyltransferase (CdsA-RA, B6IDT4); BcDNA.GH07066 (mino, Q9Y137); 1-acyl-sn-glycerol-3-phosphate acyltransferase (Agpat1, Q9VYJ4); Glycerol-3-phosphate dehydrogenase [NAD(+)], cytoplasmic (Gpdh, Q9VML0); CDP-diacylglycerol--glycerol-3-phosphate 3-phosphatidyltransferase (PL D, Q9VE36); Phosphatidylglycerophosphatase and protein-tyrosine phosphatase 1 (PTPMT1, Q9VCI6); Probable cardiolipin synthase (CMP-forming) (CLS, Q9VBN4)

Metabolites
CDP-DG(18:1(9Z)/18:3(9Z,12Z,15Z)); CDP-DG(20:4(8Z,11Z,14Z,17Z)/22:1(13Z)); CL(18:1(9Z)/18:3(9Z,12Z,15Z)/20:4(8Z,11Z,14Z,17Z)/22:1(13Z)); Coenzyme A; Cytidine monophosphate; Cytidine triphosphate; Dihydroxyacetone phosphate; Glycerol 3-phosphate; Hydrogen Ion; LPA(18:1(9Z)/0:0); NAD; NADH; Oleoyl-CoA; PA(18:1(9Z)/18:3(9Z,12Z,15Z)); PG(18:1(9Z)/18:3(9Z,12Z,15Z)); PGP(18:1(9Z)/18:3(9Z,12Z,15Z)); Phosphate; Pyrophosphate; Water; alpha-Linolenoyl-CoA

Summary
Cardiolipin (CL) is an important component of the inner mitochondrial membrane where it constitutes about 20% of the total lipid composition. It is essential for the optimal function of numerous enzymes that are involved in mitochondrial energy metabolism (Wikipedia). Cardiolipin biosynthesis occurs mainly in the mitochondria, but there also exists an alternative synthesis route for CDP-diacylglycerol that takes place in the endoplasmic reticulum. This second route may supplement this pathway. All membrane-localized enzymes are coloured dark green in the image. First, dihydroxyacetone phosphate (or glycerone phosphate) from glycolysis is used by the cytosolic enzyme glycerol-3-phosphate dehydrogenase [NAD(+)] to synthesize sn-glycerol 3-phosphate. Second, the mitochondrial outer membrane enzyme glycerol-3-phosphate acyltransferase esterifies an acyl-group to the sn-1 position of sn-glycerol 3-phosphate to form 1-acyl-sn-glycerol 3-phosphate (lysophosphatidic acid or LPA). Third, the enzyme 1-acyl-sn-glycerol-3-phosphate acyltransferase converts LPA into phosphatidic acid (PA or 1,2-diacyl-sn-glycerol 3-phosphate) by esterifying an acyl-group to the sn-2 position of the glycerol backbone. PA is then transferred to the inner mitochondrial membrane to continue cardiolipin synthesis. Fourth, magnesium-dependent phosphatidate cytidylyltransferase catalyzes the conversion of PA into CDP-diacylglycerol. Fifth, CDP-diacylglycerol--glycerol-3-phosphate 3-phosphatidyltransferase synthesizes phosphatidylglycerophosphate (PGP). Sixth, phosphatidylglycerophosphatase and protein-tyrosine phosphatase dephosphorylates PGP to form phosphatidylglycerol (PG). Last, cardiolipin synthase catalyzes the synthesis of cardiolipin by transferring a phosphatidyl group from a second CDP-diacylglycerol to PG. It requires a divalent metal cation cofactor.